One subsystem of 1196189.3 (emmamglass/PATHGENN), a genome-scale metabolic model of Listeria monocytogenes serotype 1/2a str. 10-1046: 4 reactions and 3 genes.
The model file names no subsystems; reactions are grouped by the subsystem or pathway that their identifiers have in BiGG, VMH, KEGG or MetaCyc, so a group may be only a fragment of its pathway.
Gene identifiers with a prefix, such as btw:BF38_4662, appear to be sequence matches in KEGG and can belong to other species.

reaction | equation | compartment | EC | gene rule | PMID
2-phenyl-1,3-propanediol monocarbamate:NAD+ oxidoreductase | 2-Phenyl-1,3-propanediol monocarbamate + NAD <-> 3-Carbamoyl-2-phenylpropionaldehyde + NADH + H+ | cytosol | 1.1.1.1 | btw:BF38_4662 or reh:H16_B1699 | -
4-hydroxy-5-phenyltetrahydro-1,3-oxazin-2-one:NAD+ oxidoreductase | 4-Hydroxy-5-phenyltetrahydro-1,3-oxazin-2-one + NAD -> 5-Phenyl-1,3-oxazinane-2,4-dione + NADH + H+ | cytosol | 1.1.1.1 | btw:BF38_4662 or reh:H16_B1699 | -
alcophosphamide:NAD+ oxidoreductase | Aldophosphamide + NADH + H+ <-> Alcophosphamide + NAD | cytosol | 1.1.1.1 | btw:BF38_4662 or reh:H16_B1699 | -
4-Glutathionyl Cyclophosphamide Hydrolase | GSH + Aldophosphamide <-> 4-Glutathionyl cyclophosphamide + H2O | cytosol | 2.5.1.18 | sar:SAR0971 | -

Genes: btw:BF38_4662, reh:H16_B1699, sar:SAR0971

Subsystem: Drug metabolism - cytochrome P450